Pathway: Biosynthesis of secondary metabolites - Kluyvera cryocrescens (part 3 of 3)
KEGG pathway kcy01110
Organism: Kluyvera cryocrescens (Prokaryotes > Bacteria > Enterobacteria > Kluyvera)
Derived from the reference map by orthology, which does not show that the pathway is active here.

Further reactions:
Phosphatidylcholine <=> (9Z,12Z,15Z)-Octadecatrienoic acid. Phosphatidylcholine + H2O <=> 2-Acyl-sn-glycero-3-phosphocholine + (9Z,12Z,15Z)-Octadecatrienoic acid (R07860, EC 3.1.1.32). Catalysed by phospholipase A1/A2: pldA.
ADP <=> ATP. ATP + NDP <=> ADP + Nucleoside triphosphate (R00331, EC 2.7.4.6). Catalysed by nucleoside-diphosphate kinase: ndk (RIN60_06330).
L-Glutamate 5-semialdehyde <=> L-Glutamyl 5-phosphate. L-Glutamate 5-semialdehyde + Orthophosphate + NADP+ <=> L-Glutamyl 5-phosphate + NADPH + H+ (R03313, EC 1.2.1.41). Catalysed by glutamate-5-semialdehyde dehydrogenase: proA (RIN60_18230).
N-Acetyl-L-glutamate 5-semialdehyde <=> N-Acetyl-L-glutamate 5-phosphate. N-Acetyl-L-glutamate 5-semialdehyde + Orthophosphate + NADP+ <=> N-Acetyl-L-glutamate 5-phosphate + NADPH + H+ (R03443, EC 1.2.1.38). Catalysed by N-acetyl-gamma-glutamyl-phosphate reductase: argC (RIN60_22105).
L-Ornithine <=> Putrescine. L-Ornithine <=> Putrescine + CO2 (R00670, EC 4.1.1.17). Catalysed by ornithine decarboxylase: RIN60_03625, speF (RIN60_16415).
N-Methylputrescine <=> 1-Methylpyrrolinium. N-Methylputrescine + Oxygen + H+ <=> 1-Methylpyrrolinium + Hydrogen peroxide + Ammonia (R04027, EC 1.4.3.21). Catalysed by primary-amine oxidase: tynA.
sn-Glycerol 3-phosphate <=> Glycerone phosphate. sn-Glycerol 3-phosphate + NAD+ <=> Glycerone phosphate + NADH + H+ (R00842, EC 1.1.1.94). Catalysed by glycerol-3-phosphate dehydrogenase (NAD(P)+): gpsA (RIN60_00900).
sn-Glycerol 3-phosphate <=> Glycerone phosphate. sn-Glycerol 3-phosphate + NADP+ <=> Glycerone phosphate + NADPH + H+ (R00844, EC 1.1.1.94). Catalysed by glycerol-3-phosphate dehydrogenase (NAD(P)+): gpsA.
sn-Glycerol 3-phosphate <=> Glycerone phosphate. sn-Glycerol 3-phosphate + FAD <=> Glycerone phosphate + FADH2 (R00848, EC 1.1.5.3). Catalysed by glycerol-3-phosphate dehydrogenase: glpD (RIN60_01670), glpA (RIN60_07430); glycerol-3-phosphate dehydrogenase subunit B: glpB (RIN60_07425); glycerol-3-phosphate dehydrogenase subunit C: glpC (RIN60_07420).
sn-Glycerol 3-phosphate <=> 1-Acyl-sn-glycerol 3-phosphate. sn-Glycerol 3-phosphate + Acyl-CoA <=> 1-Acyl-sn-glycerol 3-phosphate + CoA (R00851, EC 2.3.1.15). Catalysed by glycerol-3-phosphate O-acyltransferase: plsB (RIN60_21140).
sn-Glycerol 3-phosphate <=> 1-Acyl-sn-glycerol 3-phosphate. Acyl phosphate + sn-Glycerol 3-phosphate <=> 1-Acyl-sn-glycerol 3-phosphate + Orthophosphate (R12241, EC 2.3.1.275). Catalysed by acyl phosphate:glycerol-3-phosphate acyltransferase: plsY (RIN60_03260).
D-Ribulose 5-phosphate <=> D-Xylulose 5-phosphate (R01529, EC 5.1.3.1). Catalysed by ribulose-phosphate 3-epimerase: rpe (RIN60_01855), RIN60_11155.
2-Polyprenyl-6-methoxyphenol <=> 2-Polyprenyl-6-methoxy-1,4-benzoquinone. 2-Polyprenyl-6-methoxyphenol + Oxygen <=> 2-Polyprenyl-6-methoxy-1,4-benzoquinone + H2O (R08773, EC 1.14.13.-). Catalysed by 2-octaprenyl-6-methoxyphenol hydroxylase: ubiH.
2-Polyprenyl-6-methoxy-1,4-benzoquinone <=> 2-Polyprenyl-3-methyl-6-methoxy-1,4-benzoquinone. 2-Polyprenyl-6-methoxy-1,4-benzoquinone + S-Adenosyl-L-methionine <=> 2-Polyprenyl-3-methyl-6-methoxy-1,4-benzoquinone + S-Adenosyl-L-homocysteine (R08774). Catalysed by demethylmenaquinone methyltransferase / 2-methoxy-6-polyprenyl-1,4-benzoquinol methylase: ubiE.
2-Polyprenyl-3-methyl-6-methoxy-1,4-benzoquinone <=> 2-Polyprenyl-3-methyl-5-hydroxy-6-methoxy-1,4-benzoquinone. 2-Polyprenyl-3-methyl-6-methoxy-1,4-benzoquinone + Reduced acceptor + Oxygen <=> 2-Polyprenyl-3-methyl-5-hydroxy-6-methoxy-1,4-benzoquinone + Acceptor + H2O (R08775, EC 1.14.13.-). Catalysed by 3-demethoxyubiquinol 3-hydroxylase: ubiF.
D-Fructose 6-phosphate <=> D-Fructose 1,6-bisphosphate. ATP + D-Fructose 6-phosphate <=> ADP + D-Fructose 1,6-bisphosphate (R00756, EC 2.7.1.11). Catalysed by 6-phosphofructokinase 1: pfkA (RIN60_22270); 6-phosphofructokinase 2: pfkB (RIN60_10125).
D-Fructose 1,6-bisphosphate <=> Glycerone phosphate + D-Glyceraldehyde 3-phosphate (R01068, EC 4.1.2.13). Catalysed by fructose-bisphosphate aldolase, class II: fbaA (RIN60_03920); fructose-bisphosphate aldolase, class I: fbaB (RIN60_08030).
D-Glyceraldehyde 3-phosphate <=> Glycerone phosphate (R01015, EC 5.3.1.1). Catalysed by triosephosphate isomerase (TIM): tpiA (RIN60_00685).
D-Glyceraldehyde 3-phosphate <=> 3-Phospho-D-glyceroyl phosphate. D-Glyceraldehyde 3-phosphate + Orthophosphate + NAD+ <=> 3-Phospho-D-glyceroyl phosphate + NADH + H+ (R01061, EC 1.2.1.12). Catalysed by glyceraldehyde 3-phosphate dehydrogenase (phosphorylating): gap (RIN60_10555), gap (RIN60_11860), gapA (RIN60_13305).
D-Glyceraldehyde 3-phosphate + D-Fructose 6-phosphate <=> D-Erythrose 4-phosphate + D-Xylulose 5-phosphate. D-Fructose 6-phosphate + D-Glyceraldehyde 3-phosphate <=> D-Erythrose 4-phosphate + D-Xylulose 5-phosphate (R01067, EC 2.2.1.1). Catalysed by transketolase: tkt (RIN60_03905), tkt (RIN60_15665), tkt (RIN60_18660).
D-Glyceraldehyde 3-phosphate + Sedoheptulose 7-phosphate <=> D-Xylulose 5-phosphate + D-Ribose 5-phosphate. Sedoheptulose 7-phosphate + D-Glyceraldehyde 3-phosphate <=> D-Ribose 5-phosphate + D-Xylulose 5-phosphate (R01641, EC 2.2.1.1). Catalysed by transketolase: tkt.
D-Ribose 5-phosphate <=> 5-Phospho-alpha-D-ribose 1-diphosphate. ATP + D-Ribose 5-phosphate <=> AMP + 5-Phospho-alpha-D-ribose 1-diphosphate (R01049, EC 2.7.6.1). Catalysed by ribose-phosphate pyrophosphokinase: prs (RIN60_09840).
D-Ribose 5-phosphate <=> D-Ribulose 5-phosphate (R01056, EC 5.3.1.6). Catalysed by ribose 5-phosphate isomerase A: rpiA (RIN60_03955).
D-Glyceraldehyde 3-phosphate + Sedoheptulose 7-phosphate <=> D-Erythrose 4-phosphate + D-Fructose 6-phosphate. Sedoheptulose 7-phosphate + D-Glyceraldehyde 3-phosphate <=> D-Erythrose 4-phosphate + D-Fructose 6-phosphate (R08575, EC 2.2.1.2). Catalysed by transaldolase: tal (RIN60_15695), tal (RIN60_19385).
D-Fructose 6-phosphate <=> D-Fructose 1,6-bisphosphate. D-Fructose 1,6-bisphosphate + H2O <=> D-Fructose 6-phosphate + Orthophosphate (R00762, EC 3.1.3.11). Catalysed by fructose-1,6-bisphosphatase II: glpX (RIN60_00705); fructose-1,6-bisphosphatase I: fbp (RIN60_20185).
L-2-Aminoadipate <=> 2-Oxoadipate. L-2-Aminoadipate + 2-Oxoglutarate <=> 2-Oxoadipate + L-Glutamate (R01939, EC 2.6.1.39). Catalysed by 2-aminoadipate transaminase: RIN60_03560.
2-Oxoadipate <=> Glutaryl-CoA. 2-Oxoadipate + CoA + NAD+ <=> Glutaryl-CoA + CO2 + NADH + H+ (R01933, EC 1.2.1.-). Catalysed by dihydrolipoyl dehydrogenase: lpdA; 2-oxoglutarate dehydrogenase E2 component (dihydrolipoamide succinyltransferase): odhB.
Indole <=> L-Tryptophan. L-Serine + Indole <=> L-Tryptophan + H2O (R00674, EC 4.2.1.20). Catalysed by tryptophan synthase alpha chain: trpA; tryptophan synthase beta chain: trpB.
Shikimate <=> 3-Dehydroshikimate. Shikimate + PQQ <=> 3-Dehydroshikimate + PQQH2 (R02415, EC 1.1.5.8). Catalysed by quinate dehydrogenase (quinone): RIN60_10590.
L-Arginine <=> Urea + L-Ornithine. L-Arginine + H2O <=> L-Ornithine + Urea (R00551, EC 3.5.3.1). Catalysed by arginase: RIN60_11790.
Urea <=> Urea-1-carboxylate. ATP + Urea + HCO3- <=> ADP + Orthophosphate + Urea-1-carboxylate (R00774, EC 6.3.4.6). Catalysed by urea/guanidine carboxylase: uca (RIN60_18085).
Urea-1-carboxylate <=> CO2. Urea-1-carboxylate + H2O <=> 2 CO2 + 2 Ammonia (R00005, EC 3.5.1.54). Catalysed by allophanate hydrolase: atzF (RIN60_18090).
L-Arginine <=> Agmatine. L-Arginine <=> Agmatine + CO2 (R00566, EC 4.1.1.19). Catalysed by arginine decarboxylase: RIN60_06115, adiA (RIN60_14685); arginine decarboxylase: speA (RIN60_03810).
Agmatine <=> Putrescine. Agmatine + H2O <=> Putrescine + Urea (R01157, EC 3.5.3.11). Catalysed by agmatinase: speB (RIN60_03815).
Agmatine <=> N-Carbamoylputrescine. Agmatine + H2O <=> N-Carbamoylputrescine + Ammonia (R01416, EC 3.5.3.12). Catalysed by agmatine deiminase: RIN60_18140.
Prephenate <=> 3-(4-Hydroxyphenyl)pyruvate. Prephenate + NAD+ <=> 3-(4-Hydroxyphenyl)pyruvate + CO2 + NADH + H+ (R01728, EC 1.3.1.12). Catalysed by chorismate mutase / prephenate dehydrogenase: tyrA.
Isocitrate <=> Oxalosuccinate. Isocitrate + NADP+ <=> Oxalosuccinate + NADPH + H+ (R01899, EC 1.1.1.42). Catalysed by isocitrate dehydrogenase: icd (RIN60_13475).
Oxalosuccinate <=> 2-Oxoglutarate. Oxalosuccinate <=> 2-Oxoglutarate + CO2 (R00268, EC 1.1.1.42). Catalysed by isocitrate dehydrogenase: icd.
(S)-Malate <=> Oxaloacetate. (S)-Malate + Quinone <=> Oxaloacetate + Hydroquinone (R00361, EC 1.1.5.4). Catalysed by malate dehydrogenase (quinone): mqo (RIN60_04230), mqo (RIN60_07515).
(S)-Malate <=> Fumarate. (S)-Malate <=> Fumarate + H2O (R01082, EC 4.2.1.2). Catalysed by fumarate hydratase D: fumD (RIN60_10375); fumarate hydratase, class I: fumA (RIN60_08545), fumA (RIN60_12155); fumarate hydratase, class II: fumC (RIN60_12150).
D-Glucose 1-phosphate <=> alpha-D-Glucose 6-phosphate (R00959, EC 5.4.2.2). Catalysed by phosphoglucomutase: pgm (RIN60_16435).
alpha-D-Glucose 6-phosphate <=> beta-D-Glucose 6-phosphate (R02739, EC 5.1.3.15, 5.3.1.9). Catalysed by glucose-6-phosphate 1-epimerase: RIN60_13310; glucose-6-phosphate isomerase: pgi (RIN60_21220).
beta-D-Glucose 6-phosphate <=> D-Glucono-1,5-lactone 6-phosphate. beta-D-Glucose 6-phosphate + NADP+ <=> D-Glucono-1,5-lactone 6-phosphate + NADPH + H+ (R02736, EC 1.1.1.363, 1.1.1.49). Catalysed by glucose-6-phosphate 1-dehydrogenase: zwf (RIN60_09160).
D-Glucono-1,5-lactone 6-phosphate <=> 6-Phospho-D-gluconate. D-Glucono-1,5-lactone 6-phosphate + H2O <=> 6-Phospho-D-gluconate (R02035, EC 3.1.1.31). Catalysed by 6-phosphogluconolactonase: pgl (RIN60_16095), RIN60_20115.
6-Phospho-D-gluconate <=> D-Ribulose 5-phosphate. 6-Phospho-D-gluconate + NADP+ <=> D-Ribulose 5-phosphate + CO2 + NADPH + H+ (R01528, EC 1.1.1.44). Catalysed by 6-phosphogluconate dehydrogenase: gndA (RIN60_08315).
6-Phospho-D-gluconate <=> D-Ribulose 5-phosphate. 6-Phospho-D-gluconate + NAD+ <=> D-Ribulose 5-phosphate + CO2 + NADH + H+ (R10221, EC 1.1.1.343). Catalysed by 6-phosphogluconate dehydrogenase: gndA.
beta-D-Glucose 6-phosphate <=> D-Glucono-1,5-lactone 6-phosphate. beta-D-Glucose 6-phosphate + NAD+ <=> D-Glucono-1,5-lactone 6-phosphate + NADH + H+ (R10907, EC 1.1.1.363). Catalysed by glucose-6-phosphate 1-dehydrogenase: zwf.
alpha-D-Glucose 6-phosphate <=> beta-D-Fructose 6-phosphate (R02740, EC 5.3.1.9). Catalysed by glucose-6-phosphate isomerase: pgi.
alpha-D-Glucose 6-phosphate <=> D-Fructose 6-phosphate (R13199, EC 5.3.1.9). Catalysed by glucose-6-phosphate isomerase: pgi.
D-Glucose 1-phosphate <=> D-Glucose 6-phosphate (R08639, EC 5.4.2.2). Catalysed by phosphoglucomutase: pgm.
D-Glucose 6-phosphate <=> D-Glucose. ATP + D-Glucose <=> ADP + D-Glucose 6-phosphate (R00299, EC 2.7.1.2). Catalysed by glucokinase: glk (RIN60_06880).
D-Gluconic acid <=> 6-Phospho-D-gluconate. ATP + D-Gluconic acid <=> ADP + 6-Phospho-D-gluconate (R01737, EC 2.7.1.12). Catalysed by gluconokinase: gntK (RIN60_01625), RIN60_19215.
D-Glucose <=> D-Glucono-1,5-lactone. D-Glucose + Ubiquinone <=> D-Glucono-1,5-lactone + Ubiquinol (R06620, EC 1.1.5.2). Catalysed by quinoprotein glucose dehydrogenase: RIN60_18780.
D-Glucose 6-phosphate <=> D-Fructose 6-phosphate (R00771, EC 5.3.1.9). Catalysed by glucose-6-phosphate isomerase: pgi.
1D-myo-Inositol 3-phosphate <=> myo-Inositol. 1D-myo-Inositol 3-phosphate + H2O <=> myo-Inositol + Orthophosphate (R01187, EC 3.1.3.25). Catalysed by myo-inositol-1(or 4)-monophosphatase: suhB (RIN60_06240).
Starch <=> D-Glucose 1-phosphate. Starch + Orthophosphate <=> Amylose + D-Glucose 1-phosphate (R02111, EC 2.4.1.1). Catalysed by glycogen phosphorylase: glgP (RIN60_01665), malP (RIN60_01700); 4-alpha-glucanotransferase: malQ (RIN60_01705).
Starch <=> Maltose + Dextrin. Starch <=> Dextrin + Maltose (R02112, EC 3.2.1.1). Catalysed by alpha-amylase: RIN60_01020, amyA (RIN60_12675).
Maltodextrin <=> Maltose. Maltodextrin + H2O <=> Maltose (R11262, EC 3.2.1.1). Catalysed by alpha-amylase: RIN60_01020, amyA.
L-Homoserine <=> O-Succinyl-L-homoserine. Succinyl-CoA + L-Homoserine <=> CoA + O-Succinyl-L-homoserine (R01777, EC 2.3.1.46). Catalysed by homoserine O-succinyltransferase/O-acetyltransferase: metA (RIN60_21295).
O-Succinyl-L-homoserine <=> Succinate + L-Cystathionine. O-Succinyl-L-homoserine + L-Cysteine <=> L-Cystathionine + Succinate (R03260, EC 2.5.1.48). Catalysed by cystathionine gamma-synthase: metB (RIN60_22195).
Succinate <=> Fumarate. Succinate + NAD+ <=> Fumarate + NADH + H+ (R00402, EC 1.3.1.6). Catalysed by fumarate reductase (NADH): RIN60_08555.
Succinate <=> Succinyl-CoA. ATP + Succinate + CoA <=> ADP + Orthophosphate + Succinyl-CoA (R00405, EC 6.2.1.5). Catalysed by succinyl-CoA synthetase alpha subunit: sucD (RIN60_16290); succinyl-CoA synthetase beta subunit: sucC (RIN60_16295).
Succinate <=> Fumarate. Quinone + Succinate <=> Hydroquinone + Fumarate (R02164, EC 1.3.5.1). Catalysed by succinate dehydrogenase flavoprotein subunit: sdhA (RIN60_16315); succinate dehydrogenase iron-sulfur subunit: sdhB (RIN60_16310); succinate dehydrogenase cytochrome b subunit: sdhC (RIN60_16325); succinate dehydrogenase membrane anchor subunit: sdhD (RIN60_16320); succinate dehydrogenase flavoprotein subunit: frdA (RIN60_20520); succinate dehydrogenase iron-sulfur subunit: RIN60_20525; succinate dehydrogenase subunit C: frdC (RIN60_20530); succinate dehydrogenase subunit D: frdD (RIN60_20535).
L-Threonine <=> Glycine. L-Threonine <=> Glycine + Acetaldehyde (R00751, EC 4.1.2.48). Catalysed by threonine aldolase: ltaE (RIN60_15460).
L-Threonine <=> 2-Oxobutanoate. L-Threonine <=> 2-Oxobutanoate + Ammonia (R00996, EC 4.3.1.19). Catalysed by threonine dehydratase: tdcB, ilvA.
Penicillin <=> 6-Aminopenicillanate. Penicillin + H2O <=> Carboxylate + 6-Aminopenicillanate (R02170, EC 3.5.1.11). Catalysed by penicillin G amidase: RIN60_19765.
Fe-coproporphyrin III <=> Coproporphyrin III. Fe-coproporphyrin III + 2 H+ <=> Coproporphyrin III + Fe2+ (R11329, EC 4.99.1.9). Catalysed by protoporphyrin/coproporphyrin ferrochelatase: hemH.
Aminofructose 6-phosphate <=> Iminoerythrose 4-phosphate. Aminofructose 6-phosphate + D-Ribose 5-phosphate <=> Iminoerythrose 4-phosphate + Sedoheptulose 7-phosphate (R06590, EC 2.2.1.1). Catalysed by transketolase: tkt.
Cadaverine <=> 5-Aminopentanal. Cadaverine + H2O + Oxygen <=> 5-Aminopentanal + Ammonia + Hydrogen peroxide (R06740, EC 1.4.3.21). Catalysed by primary-amine oxidase: tynA.
AMP <=> ADP. ATP + AMP <=> 2 ADP (R00127, EC 2.7.4.3). Catalysed by adenylate kinase: adk (RIN60_17225).
IMP <=> 1-(5'-Phosphoribosyl)-5-formamido-4-imidazolecarboxamide. IMP + H2O <=> 1-(5'-Phosphoribosyl)-5-formamido-4-imidazolecarboxamide (R01127, EC 3.5.4.10). Catalysed by phosphoribosylaminoimidazolecarboxamide formyltransferase / IMP cyclohydrolase: purH (RIN60_21325).
IMP <=> Xanthosine 5'-phosphate. IMP + NAD+ + H2O <=> Xanthosine 5'-phosphate + NADH + H+ (R01130, EC 1.1.1.205). Catalysed by IMP dehydrogenase: guaB (RIN60_06415).
Xanthosine 5'-phosphate <=> Xanthine. Xanthosine 5'-phosphate + Diphosphate <=> Xanthine + 5-Phospho-alpha-D-ribose 1-diphosphate (R02142, EC 2.4.2.22, 2.4.2.8). Catalysed by hypoxanthine phosphoribosyltransferase: RIN60_10310, hpt (RIN60_18775); xanthine phosphoribosyltransferase: gpt (RIN60_18255).
Xanthosine 5'-phosphate <=> Xanthosine. Xanthosine 5'-phosphate + H2O <=> Xanthosine + Orthophosphate (R02719, EC 3.1.3.5). Catalysed by 5'-nucleotidase: RIN60_16505; 5'/3'-nucleotidase: surE (RIN60_04830), surE (RIN60_14615); 5'-nucleotidase / UDP-sugar diphosphatase: ushA (RIN60_17200).
Xanthosine <=> Xanthine. Xanthosine + Orthophosphate <=> Xanthine + alpha-D-Ribose 1-phosphate (R02297, EC 2.4.2.1). Catalysed by purine-nucleoside phosphorylase: xapA (RIN60_17060); purine-nucleoside phosphorylase: deoD (RIN60_19550); purine/pyrimidine-nucleoside phosphorylase: ppnP (RIN60_17775).
L-Asparagine <=> L-Aspartate. ATP + L-Aspartate + Ammonia <=> AMP + Diphosphate + L-Asparagine (R00483, EC 6.3.1.1). Catalysed by aspartate--ammonia ligase: asnA (RIN60_22630).
L-Asparagine <=> L-Aspartate. L-Asparagine + H2O <=> L-Aspartate + Ammonia (R00485, EC 3.5.1.1). Catalysed by L-asparaginase: ansA (RIN60_13260); L-asparaginase / beta-aspartyl-peptidase: iaaA (RIN60_15775).
Sulfate <=> Adenylyl sulfate. ATP + Sulfate <=> Diphosphate + Adenylyl sulfate (R00529, EC 2.7.7.4). Catalysed by sulfate adenylyltransferase subunit 1: cysN (RIN60_04795); sulfate adenylyltransferase subunit 2: cysD (RIN60_04790).
L-Asparagine <=> L-Aspartate. ATP + L-Aspartate + L-Glutamine + H2O <=> AMP + Diphosphate + L-Asparagine + L-Glutamate (R00578, EC 6.3.5.4). Catalysed by asparagine synthase (glutamine-hydrolysing): asnB (RIN60_16510).
N-Acetylornithine <=> L-Ornithine. N-Acetylornithine + H2O <=> Acetate + L-Ornithine (R00669, EC 3.5.1.16). Catalysed by acetylornithine deacetylase: argE (RIN60_11720), argE (RIN60_22110).
(S)-Lactate <=> Pyruvate. (S)-Lactate + NAD+ <=> Pyruvate + NADH + H+ (R00703, EC 1.1.1.27). Catalysed by L-lactate dehydrogenase: RIN60_10980.
Ethanol <=> Acetaldehyde. Ethanol + NADP+ <=> Acetaldehyde + NADPH + H+ (R00746, EC 1.1.1.2). Catalysed by alcohol/geraniol dehydrogenase (NADP+): RIN60_19990; alcohol dehydrogenase (NADP+): RIN60_11265, RIN60_11300, RIN60_11500.
Ethanol <=> Acetaldehyde. Ethanol + NAD+ <=> Acetaldehyde + NADH + H+ (R00754, EC 1.1.1.1). Catalysed by alcohol dehydrogenase: fucO (RIN60_22355); S-(hydroxymethyl)glutathione dehydrogenase / alcohol dehydrogenase: RIN60_10580; acetaldehyde dehydrogenase / alcohol dehydrogenase: adhE (RIN60_10050); alcohol dehydrogenase, propanol-preferring: adhP (RIN60_11520); alcohol dehydrogenase: fucO (RIN60_22355), yiaY (RIN60_00965).
5-Phosphoribosylamine <=> 5-Phospho-alpha-D-ribose 1-diphosphate. 5-Phosphoribosylamine + Diphosphate + L-Glutamate <=> L-Glutamine + 5-Phospho-alpha-D-ribose 1-diphosphate + H2O (R01072, EC 2.4.2.14). Catalysed by amidophosphoribosyltransferase: purF (RIN60_07110).
L-Leucine <=> 4-Methyl-2-oxopentanoate. L-Leucine + 2-Oxoglutarate <=> 4-Methyl-2-oxopentanoate + L-Glutamate (R01090, EC 2.6.1.42). Catalysed by branched-chain amino acid aminotransferase: RIN60_21990.
alpha-D-Glucose <=> beta-D-Glucose (R01602, EC 5.1.3.3). Catalysed by aldose 1-epimerase: galM (RIN60_16150).
beta-D-Glucose <=> beta-D-Glucose 6-phosphate. ATP + beta-D-Glucose <=> ADP + beta-D-Glucose 6-phosphate (R01600, EC 2.7.1.2). Catalysed by glucokinase: glk.
Apo-[acyl-carrier protein] <=> Acyl-carrier protein. CoA + Apo-[acyl-carrier protein] <=> Adenosine 3',5'-bisphosphate + Acyl-carrier protein (R01625, EC 2.7.8.7). Catalysed by holo-[acyl-carrier protein] synthase: acpS (RIN60_05770); enterobactin synthetase component D / holo-[acyl-carrier protein] synthase: entD.
alpha-D-Glucose <=> alpha-D-Glucose 6-phosphate. ATP + alpha-D-Glucose <=> ADP + alpha-D-Glucose 6-phosphate (R01786, EC 2.7.1.2). Catalysed by glucokinase: glk.
(S)-3-Hydroxybutanoyl-CoA <=> Acetoacetyl-CoA. (S)-3-Hydroxybutanoyl-CoA + NAD+ <=> Acetoacetyl-CoA + NADH + H+ (R01975, EC 1.1.1.35). Catalysed by 3-hydroxyacyl-CoA dehydrogenase / enoyl-CoA hydratase / 3-hydroxybutyryl-CoA epimerase: fadJ (RIN60_06980); 3-hydroxyacyl-CoA dehydrogenase / enoyl-CoA hydratase / 3-hydroxybutyryl-CoA epimerase / enoyl-CoA isomerase: fadB (RIN60_21565).
N-Acetylornithine <=> N-Acetyl-L-glutamate 5-semialdehyde. N-Acetylornithine + 2-Oxoglutarate <=> N-Acetyl-L-glutamate 5-semialdehyde + L-Glutamate (R02283, EC 2.6.1.11). Catalysed by acetylornithine/N-succinyldiaminopimelate aminotransferase: RIN60_01900.
Prunasin <=> Mandelonitrile. Prunasin + H2O <=> Mandelonitrile + D-Glucose (R02558, EC 3.2.1.21). Catalysed by beta-glucosidase: bglX, RIN60_12945.
Prunasin <=> Amygdalin. Prunasin + D-Glucose <=> Amygdalin + H2O (R02985, EC 3.2.1.21). Catalysed by beta-glucosidase: bglX, RIN60_12945.
(S)-3-Hydroxybutanoyl-CoA <=> Crotonoyl-CoA. (S)-3-Hydroxybutanoyl-CoA <=> Crotonoyl-CoA + H2O (R03026, EC 4.2.1.17). Catalysed by enoyl-CoA hydratase: paaF (RIN60_11675); 3-hydroxyacyl-CoA dehydrogenase / enoyl-CoA hydratase / 3-hydroxybutyryl-CoA epimerase: fadJ; 3-hydroxyacyl-CoA dehydrogenase / enoyl-CoA hydratase / 3-hydroxybutyryl-CoA epimerase / enoyl-CoA isomerase: fadB.
5-Phosphoribosylamine <=> 5'-Phosphoribosylglycinamide. ATP + 5-Phosphoribosylamine + Glycine <=> ADP + Orthophosphate + 5'-Phosphoribosylglycinamide (R04144, EC 6.3.4.13). Catalysed by phosphoribosylamine---glycine ligase: purD (RIN60_21330).
5'-Phosphoribosylglycinamide <=> 5'-Phosphoribosyl-N-formylglycinamide. 10-Formyltetrahydrofolate + 5'-Phosphoribosylglycinamide <=> Tetrahydrofolate + 5'-Phosphoribosyl-N-formylglycinamide (R04325, EC 2.1.2.2). Catalysed by phosphoribosylglycinamide formyltransferase 1: purN (RIN60_06465).
5'-Phosphoribosyl-N-formylglycinamide <=> 2-(Formamido)-N1-(5'-phosphoribosyl)acetamidine. ATP + 5'-Phosphoribosyl-N-formylglycinamide + L-Glutamine + H2O <=> ADP + Orthophosphate + 2-(Formamido)-N1-(5'-phosphoribosyl)acetamidine + L-Glutamate (R04463, EC 6.3.5.3). Catalysed by phosphoribosylformylglycinamidine synthase: purL (RIN60_06145).
2-(Formamido)-N1-(5'-phosphoribosyl)acetamidine <=> Aminoimidazole ribotide. ATP + 2-(Formamido)-N1-(5'-phosphoribosyl)acetamidine <=> ADP + Orthophosphate + Aminoimidazole ribotide (R04208, EC 6.3.3.1). Catalysed by phosphoribosylformylglycinamidine cyclo-ligase: purM (RIN60_06470).
Aminoimidazole ribotide <=> 5-Carboxyamino-1-(5-phospho-D-ribosyl)imidazole. ATP + Aminoimidazole ribotide + HCO3- <=> ADP + Orthophosphate + 5-Carboxyamino-1-(5-phospho-D-ribosyl)imidazole (R07404, EC 6.3.4.18). Catalysed by 5-(carboxyamino)imidazole ribonucleotide synthase: purK (RIN60_17095).
5-Carboxyamino-1-(5-phospho-D-ribosyl)imidazole <=> 1-(5-Phospho-D-ribosyl)-5-amino-4-imidazolecarboxylate (R07405, EC 5.4.99.18). Catalysed by 5-(carboxyamino)imidazole ribonucleotide mutase: purE (RIN60_17090).
1-(5-Phospho-D-ribosyl)-5-amino-4-imidazolecarboxylate <=> 1-(5'-Phosphoribosyl)-5-amino-4-(N-succinocarboxamide)-imidazole. ATP + 1-(5-Phospho-D-ribosyl)-5-amino-4-imidazolecarboxylate + L-Aspartate <=> ADP + Orthophosphate + 1-(5'-Phosphoribosyl)-5-amino-4-(N-succinocarboxamide)-imidazole (R04591, EC 6.3.2.6). Catalysed by phosphoribosylaminoimidazole-succinocarboxamide synthase: RIN60_06555.
1-(5'-Phosphoribosyl)-5-amino-4-(N-succinocarboxamide)-imidazole <=> 1-(5'-Phosphoribosyl)-5-amino-4-imidazolecarboxamide. 1-(5'-Phosphoribosyl)-5-amino-4-(N-succinocarboxamide)-imidazole <=> Fumarate + 1-(5'-Phosphoribosyl)-5-amino-4-imidazolecarboxamide (R04559, EC 4.3.2.2). Catalysed by adenylosuccinate lyase: RIN60_06850, purB (RIN60_13535).
1-(5'-Phosphoribosyl)-5-amino-4-imidazolecarboxamide <=> 1-(5'-Phosphoribosyl)-5-formamido-4-imidazolecarboxamide. 10-Formyltetrahydrofolate + 1-(5'-Phosphoribosyl)-5-amino-4-imidazolecarboxamide <=> Tetrahydrofolate + 1-(5'-Phosphoribosyl)-5-formamido-4-imidazolecarboxamide (R04560, EC 2.1.2.3). Catalysed by phosphoribosylaminoimidazolecarboxamide formyltransferase / IMP cyclohydrolase: purH.
5'-Phosphoribosylglycinamide <=> 5'-Phosphoribosyl-N-formylglycinamide. Formate + ATP + 5'-Phosphoribosylglycinamide <=> ADP + Orthophosphate + 5'-Phosphoribosyl-N-formylglycinamide (R06974, EC 6.3.1.21). Catalysed by phosphoribosylglycinamide formyltransferase 2: purT (RIN60_09175).
(2S,3S)-3-Hydroxy-2-methylbutanoyl-CoA <=> 2-Methylacetoacetyl-CoA. (2S,3S)-3-Hydroxy-2-methylbutanoyl-CoA + NAD+ <=> 2-Methylacetoacetyl-CoA + NADH + H+ (R04203, EC 1.1.1.35). Catalysed by 3-hydroxyacyl-CoA dehydrogenase / enoyl-CoA hydratase / 3-hydroxybutyryl-CoA epimerase: fadJ; 3-hydroxyacyl-CoA dehydrogenase / enoyl-CoA hydratase / 3-hydroxybutyryl-CoA epimerase / enoyl-CoA isomerase: fadB.
(2S,3S)-3-Hydroxy-2-methylbutanoyl-CoA <=> 2-Methylbut-2-enoyl-CoA. (2S,3S)-3-Hydroxy-2-methylbutanoyl-CoA <=> 2-Methylbut-2-enoyl-CoA + H2O (R04204, EC 4.2.1.17). Catalysed by enoyl-CoA hydratase: paaF; 3-hydroxyacyl-CoA dehydrogenase / enoyl-CoA hydratase / 3-hydroxybutyryl-CoA epimerase: fadJ; 3-hydroxyacyl-CoA dehydrogenase / enoyl-CoA hydratase / 3-hydroxybutyryl-CoA epimerase / enoyl-CoA isomerase: fadB.
2-Octaprenyl-6-methoxy-1,4-benzoquinone <=> 2-Octaprenyl-3-methyl-6-methoxy-1,4-benzoquinone. 2-Octaprenyl-6-methoxy-1,4-benzoquinone + S-Adenosyl-L-methionine <=> 2-Octaprenyl-3-methyl-6-methoxy-1,4-benzoquinone + S-Adenosyl-L-homocysteine (R04990). Catalysed by demethylmenaquinone methyltransferase / 2-methoxy-6-polyprenyl-1,4-benzoquinol methylase: ubiE.
2-Octaprenyl-3-methyl-5-hydroxy-6-methoxy-1,4-benzoquinone <=> Ubiquinone-8. 2-Octaprenyl-3-methyl-5-hydroxy-6-methoxy-1,4-benzoquinone + S-Adenosyl-L-methionine <=> Ubiquinone-8 + S-Adenosyl-L-homocysteine (R05614, EC 2.1.1.64). Catalysed by 2-polyprenyl-6-hydroxyphenyl methylase / 3-demethylubiquinone-9 3-methyltransferase: ubiG.
Links Sinigrin and Sinigrin-6-phosphate. Sinigrin + Protein N(pi)-phospho-L-histidine <=> Sinigrin-6-phosphate + Protein histidine (R13791, EC 2.7.1.-). Catalysed by beta-glucoside PTS system EIICBA component: RIN60_05690, RIN60_18870.
UDP-glucose <=> D-Glucose 1-phosphate. UTP + D-Glucose 1-phosphate <=> Diphosphate + UDP-glucose (R00289, EC 2.7.7.9). Catalysed by UTP--glucose-1-phosphate uridylyltransferase: galF (RIN60_08265), galU (RIN60_10035).
D-Fructose <=> D-Fructose 6-phosphate. ATP + D-Fructose <=> ADP + D-Fructose 6-phosphate (R00760, EC 2.7.1.4). Catalysed by fructokinase: RIN60_08535, RIN60_22205.
Sucrose <=> D-Fructose. Sucrose + H2O <=> D-Fructose + D-Glucose (R00801, EC 3.2.1.20, 3.2.1.26). Catalysed by alpha-glucosidase: RIN60_15825, malZ (RIN60_17730); beta-fructofuranosidase: RIN60_22210.
Enzyme N6-(dihydrolipoyl)lysine + NAD+ <=> Enzyme N6-(lipoyl)lysine + NADH + H+ (R07618, EC 1.8.1.4). Catalysed by dihydrolipoyl dehydrogenase: lpdA.
Sinigrin-6-phosphate + H2O <=> Allyl isothiocyanate + Sulfate + D-Glucose 6-phosphate (R13792, EC 3.2.1.86). Catalysed by 6-phospho-beta-glucosidase: RIN60_00110, bglA (RIN60_04020), RIN60_04350, RIN60_05060, RIN60_06480, RIN60_12225, RIN60_15850.

Other genes on the map:
glpE (RIN60_01675): thiosulfate sulfurtransferase GlpE [K02439; EC 2.8.1.1]
plsX (RIN60_13740): phosphate acyltransferase PlsX [K03621; EC 2.3.1.274]
RIN60_02830: SCP2 domain-containing protein [K24843]

Modules complete in this genome:
Valine/isoleucine biosynthesis, pyruvate => valine / 2-oxobutanoate => isoleucine (M00019)
Cysteine biosynthesis, serine => cysteine (M00021)
Shikimate pathway, phosphoenolpyruvate + erythrose-4P => chorismate (M00022)
Tryptophan biosynthesis, chorismate => tryptophan (M00023)
Phenylalanine biosynthesis, chorismate => phenylpyruvate => phenylalanine (M00024)
Riboflavin biosynthesis, plants and bacteria, GTP => riboflavin/FMN/FAD (M00125)
C10-C20 isoprenoid biosynthesis, bacteria (M00364)
Histidine biosynthesis, PRPP => histidine (M00026)
Glyoxylate cycle (M00012)
Ubiquinone biosynthesis, prokaryotes, chorismate (+ polyprenyl-PP) => ubiquinol (M00117)
Pantothenate biosynthesis, valine/L-aspartate => pantothenate (M00119)
Threonine biosynthesis, aspartate => homoserine => threonine (M00018)
Heme biosynthesis, plants and bacteria, glutamate => heme (M00121)
C5 isoprenoid biosynthesis, non-mevalonate pathway (M00096)
Leucine biosynthesis, 2-oxoisovalerate => 2-oxoisocaproate (M00432)
Siroheme biosynthesis, glutamyl-tRNA => siroheme (M00846)
Ubiquinone biosynthesis, O2-independent, prokaryotes, chorismate (+ polyprenyl-PP) => ubiquinol (M00989)

Related pathways:
Glycolysis / Gluconeogenesis; Citrate cycle (TCA cycle); Pentose phosphate pathway; Ascorbate and aldarate metabolism; Ubiquinone and other terpenoid-quinone biosynthesis; Arginine biosynthesis; Purine metabolism; Alanine, aspartate and glutamate metabolism; Glycine, serine and threonine metabolism; Monobactam biosynthesis; Cysteine and methionine metabolism; Valine, leucine and isoleucine degradation; Valine, leucine and isoleucine biosynthesis; Lysine biosynthesis; Carbapenem biosynthesis; Histidine metabolism; Tryptophan metabolism; Phenylalanine, tyrosine and tryptophan biosynthesis; Novobiocin biosynthesis; Phosphonate and phosphinate metabolism; Cyanoamino acid metabolism; Starch and sucrose metabolism; Streptomycin biosynthesis; Polyketide sugar unit biosynthesis; Acarbose and validamycin biosynthesis; Glycerophospholipid metabolism; alpha-Linolenic acid metabolism; Glyoxylate and dicarboxylate metabolism; Butanoate metabolism; Riboflavin metabolism; Pantothenate and CoA biosynthesis; Porphyrin metabolism; Terpenoid backbone biosynthesis; Biosynthesis of various plant secondary metabolites; Biosynthesis of siderophore group nonribosomal peptides
